Linoleic acid metabolism in Dyadobacter fermentans (strain ATCC 700827 / DSM 18053 / NS114)
Subsystem of Path2Models BMID000000140787, a genome-scale metabolic model of Dyadobacter fermentans (strain ATCC 700827 / DSM 18053 / NS114). It holds 1 reaction and 4 genes.
The model assigns no subsystems; reactions are grouped by the KEGG pathway of their KEGG reaction, so a group may be only a fragment of its pathway. Arrows are two-way because the pipeline did not curate directions.

- 2 H2O + gamma-linolenate + an oxidized electron acceptor <=> AH2 + linoleate + dioxygen in the intracellular. Linoleoyl-CoA,hydrogen-donor:oxygen oxidoreductase (EC 1.14.19.-, 1.14.19.3), encoded by Dfer_0898 or Dfer_3204 or MetaCyc_GI24_452_MONOMER or MetaCyc_GI24_5199_MONOMER.

Genes: Dfer_0898, Dfer_3204, MetaCyc_GI24_452_MONOMER, MetaCyc_GI24_5199_MONOMER